Lysine biosynthesis in an organism or community that the file does not name
Subsystem of Escherichia_39 (cgj-tang/MAMBO_MCMC_run), a genome-scale metabolic model of an organism or community that the file does not name. It holds 8 reactions and 7 genes.
The model file names no subsystems; reactions are grouped by the subsystem or pathway that their identifiers have in BiGG, VMH, KEGG or MetaCyc, so a group may be only a fragment of its pathway.

- H2O + N-Succinyl-L-2,6-diaminopimelate <-> Succinate + LL-2,6-Diaminopimelate in the cytosol_0. N-Succinyl-LL-2,6-diaminoheptanedioate amidohydrolase (EC 3.5.1.18), encoded by kb|g.2943.peg.156.
- LL-2,6-Diaminopimelate <-> meso-2,6-Diaminopimelate in the cytosol_0. LL-2,6-Diaminoheptanedioate 2-epimerase (EC 5.1.1.7), encoded by kb|g.2943.peg.1911.
- ATP + meso-2,6-Diaminopimelate + UDP-N-acetylmuramoyl-L-alanyl-D-glutamate -> ADP + Phosphate + H+ + UDP-N-acetylmuramoyl-L-alanyl-D-gamma-glutamyl-meso-2-6-diaminopimelate in the cytosol_0. UDP-N-acetylmuramoyl-L-alanyl-D-glutamate:meso-2,6- (EC 6.3.2.13), encoded by kb|g.2943.peg.1308.
- ATP + Ala-Ala + UDP-N-acetylmuramoyl-L-alanyl-D-gamma-glutamyl-meso-2-6-diaminopimelate -> ADP + Phosphate + H+ + UDP-N-acetylmuramoyl-L-alanyl-D-glutamyl-6-carboxy-L-lysyl-D-alanyl- D-alanine in the cytosol_0. UDP-N-acetylmuramoyl-L-alanyl-D-glutamyl-meso-2,6- (EC 6.3.2.10, 6.3.2.15), encoded by kb|g.2943.peg.1896.
- H+ + meso-2,6-Diaminopimelate <-> CO2 + L-Lysine in the cytosol_0. meso-2,6-Diaminoheptanedioate carboxy-lyase (EC 4.1.1.20), encoded by kb|g.2943.peg.897.
- 2-Oxoglutarate + N-Succinyl-L-2,6-diaminopimelate <-> L-Glutamate + N-Succinyl-L-2-amino-6-oxopimelate in the cytosol_0. N-Succinyl-L-2,6-diaminoheptanedioate:2-ocoglytarate (EC 2.6.1.17), encoded by kb|g.2943.peg.5487.
- CoA + N-Succinyl-L-2-amino-6-oxopimelate -> H2O + Succinyl-CoA + tetrahydrodipicolinate in the cytosol_0. Succinyl-CoA:2,3,4,5-tetrahydropyridine-2,6-dicarboxylate (EC 2.3.1.117), encoded by kb|g.2943.peg.3436.
- L-2-Amino-6-oxopimelate -> H2O + H+ + tetrahydrodipicolinate in the cytosol_0. rxn03012 (EC 3.5.99.-), encoded by unknown gene.